A KEGG organism pathway
Organism: Drosophila persimilis (Eukaryotes > Animals > Insects > Diptera) (part 6 of 9)
Genes are placed on KEGG's reference pathway by orthology. The organism may not use every step.

[Further reactions]
* L-Threonine <=> L-2-Amino-3-oxobutanoic acid. L-Threonine + NAD+ <=> L-2-Amino-3-oxobutanoic acid + NADH + H+ (R01465, EC 1.1.1.103). Catalysed by threonine 3-dehydrogenase: Tdh (6601803).
* D-Aspartate <=> Oxaloacetate. D-Aspartate + H2O + Oxygen <=> Oxaloacetate + Ammonia + Hydrogen peroxide (R00359, EC 1.4.3.1). Catalysed by D-aspartate oxidase: Daao1 (6592992).
* Acetate <=> Acetyl adenylate. ATP + Acetate <=> Diphosphate + Acetyl adenylate (R00316, EC 6.2.1.1). Catalysed by acetyl-CoA synthetase: AcCoAS.
* Acetyl adenylate <=> Acetyl-CoA. Acetyl adenylate + CoA <=> AMP + Acetyl-CoA (R00236, EC 6.2.1.1). Catalysed by acetyl-CoA synthetase: AcCoAS.
* Acetaldehyde <=> Acetate. Acetaldehyde + NAD+ + H2O <=> Acetate + NADH + H+ (R00710, EC 1.2.1.3). Catalysed by aldehyde dehydrogenase (NAD+): 6588193, 6593373, 6593374; aldehyde dehydrogenase family 7 member A1: Aldh7A1.
* Acetyl phosphate <=> Acetate. Acetyl phosphate + H2O <=> Acetate + Orthophosphate (R00317, EC 3.6.1.7). Catalysed by acylphosphatase: 6588818, 6592070, 6592110, 6592599, 6596627, 6597410, 6598007.
* Pyruvate <=> Acetyl-CoA. Pyruvate + CoA + NAD+ <=> Acetyl-CoA + CO2 + NADH + H+ (R00209, EC 1.2.1.104). Catalysed by pyruvate dehydrogenase E1 component subunit alpha: 6588853, Pdha (6597347), 6597348; pyruvate dehydrogenase E1 component subunit beta: Pdhb (6587419); dihydrolipoyl dehydrogenase: 6598891; pyruvate dehydrogenase E2 component (dihydrolipoyllysine-residue acetyltransferase): muc (6593639).
* Pyruvate <=> (S)-Lactate. (S)-Lactate + NAD+ <=> Pyruvate + NADH + H+ (R00703, EC 1.1.1.27). Catalysed by L-lactate dehydrogenase: 113566722, 6592651.
* Pyruvate <=> L-Cysteine. L-Cysteine + H2O <=> Hydrogen sulfide + Pyruvate + Ammonia (R00782, EC 4.4.1.1, 4.4.1.13). Catalysed by kynurenine---oxoglutarate transaminase / cysteine-S-conjugate beta-lyase / glutamine---phenylpyruvate transaminase: Kyat; cystathionine gamma-lyase: Cth.
* L-Cystine <=> Thiocysteine. L-Cystine + H2O <=> Pyruvate + Ammonia + Thiocysteine (R02408, EC 4.4.1.1, 4.4.1.13). Catalysed by kynurenine---oxoglutarate transaminase / cysteine-S-conjugate beta-lyase / glutamine---phenylpyruvate transaminase: Kyat; cystathionine gamma-lyase: Cth.
* L-Cysteate <=> 3-Sulfopyruvate. L-Cysteate + 2-Oxoglutarate <=> 3-Sulfopyruvate + L-Glutamate (R02433, EC 2.6.1.1). Catalysed by aspartate aminotransferase, cytoplasmic: 6589412, Got1; aspartate aminotransferase, mitochondrial: Got2.
* 3-Sulfinylpyruvate <=> 3-Sulfino-L-alanine. 3-Sulfino-L-alanine + 2-Oxoglutarate <=> 3-Sulfinylpyruvate + L-Glutamate (R02619, EC 2.6.1.1). Catalysed by aspartate aminotransferase, cytoplasmic: 6589412, Got1; aspartate aminotransferase, mitochondrial: Got2.
* 3-Sulfino-L-alanine <=> L-Cysteine. L-Cysteine + Oxygen <=> 3-Sulfino-L-alanine (R00893, EC 1.13.11.20). Catalysed by cysteine dioxygenase: 6592903.
* L-Cysteine + [Enzyme]-cysteine <=> [Enzyme]-S-sulfanylcysteine. [Enzyme]-cysteine + L-Cysteine <=> [Enzyme]-S-sulfanylcysteine + L-Alanine (R07460, EC 2.8.1.7). Catalysed by cysteine desulfurase: Nfs1 (6595436).
* 3-Sulfino-L-alanine <=> Hypotaurine. 3-Sulfino-L-alanine <=> Hypotaurine + CO2 (R02466, EC 4.1.1.15, 4.1.1.29). Catalysed by glutamate decarboxylase: Gad1; sulfinoalanine decarboxylase / aspartate 1-decarboxylase: 6595983, black.
* Taurine <=> L-Cysteate. L-Cysteate <=> Taurine + CO2 (R01682, EC 4.1.1.15, 4.1.1.29). Catalysed by glutamate decarboxylase: Gad1; sulfinoalanine decarboxylase / aspartate 1-decarboxylase: 6595983, black.
* Mercaptopyruvate <=> L-Cysteine. L-Cysteine + 2-Oxoglutarate <=> Mercaptopyruvate + Glutamate (R00896, EC 2.6.1.1). Catalysed by aspartate aminotransferase, cytoplasmic: 6589412, Got1; aspartate aminotransferase, mitochondrial: Got2.
* Phosphoenolpyruvate <=> Pyruvate. Nucleoside triphosphate + Pyruvate <=> NDP + Phosphoenolpyruvate (R02320, EC 2.7.1.40). Catalysed by pyruvate kinase: 6587625, 6587630, 6595770, 6601401, 6603376.
* 2-Oxoglutarate <=> Succinyl-CoA. 2-Oxoglutarate + CoA + NAD+ <=> Succinyl-CoA + CO2 + NADH + H+ (R08549, EC 1.2.1.105). Catalysed by 2-oxoglutarate dehydrogenase E1 component: Nc73EF, 6600630; dihydrolipoyl dehydrogenase: 6598891; 2-oxoglutarate dehydrogenase E2 component (dihydrolipoamide succinyltransferase): 6594612.
* D-Glutamate <=> D-Glutamine. D-Glutamine + H2O <=> D-Glutamate + Ammonia (R01579, EC 3.5.1.2). Catalysed by glutaminase: GLS.
* 2-Methylpropanoyl-CoA <=> 2-Methylprop-2-enoyl-CoA. 2-Methylpropanoyl-CoA + Acceptor <=> 2-Methylprop-2-enoyl-CoA + Reduced acceptor (R02661, EC 1.3.8.1, 1.3.8.5, 1.3.8.7). Catalysed by butyryl-CoA dehydrogenase: 6591392, Arc42; acyl-CoA dehydrogenase: Mcad; short-chain 2-methylacyl-CoA dehydrogenase: 6595810.
* 2-Methylprop-2-enoyl-CoA <=> (S)-3-Hydroxyisobutyryl-CoA. 2-Methylprop-2-enoyl-CoA + H2O <=> (S)-3-Hydroxyisobutyryl-CoA (R04224, EC 4.2.1.17). Catalysed by enoyl-CoA hydratase: Echs1; enoyl-CoA hydratase / long-chain 3-hydroxyacyl-CoA dehydrogenase: Mtpalpha.
* (S)-3-Hydroxyisobutyryl-CoA <=> (S)-3-Hydroxyisobutyrate. (S)-3-Hydroxyisobutyryl-CoA + H2O <=> CoA + (S)-3-Hydroxyisobutyrate (R05064, EC 3.1.2.4). Catalysed by 3-hydroxyisobutyryl-CoA hydrolase: Hibch.
* (S)-3-Hydroxyisobutyrate <=> (S)-Methylmalonate semialdehyde. (S)-3-Hydroxyisobutyrate + NAD+ <=> (S)-Methylmalonate semialdehyde + NADH + H+ (R05066, EC 1.1.1.31). Catalysed by 3-hydroxyisobutyrate/3-hydroxypropionate dehydrogenase: 6591227.
* (S)-Methylmalonate semialdehyde <=> Propanoyl-CoA. (S)-Methylmalonate semialdehyde + CoA + NAD+ <=> Propanoyl-CoA + CO2 + NADH + H+ (R00935, EC 1.2.1.27). Catalysed by malonate-semialdehyde dehydrogenase (acetylating) / methylmalonate-semialdehyde dehydrogenase: 6598146.
* (S)-Methylmalonate semialdehyde <=> Methylmalonate. (S)-Methylmalonate semialdehyde + NAD+ + H2O <=> Methylmalonate + NADH + H+ (R03869, EC 1.2.1.3). Catalysed by aldehyde dehydrogenase (NAD+): 6588193, 6593373, 6593374; aldehyde dehydrogenase family 7 member A1: Aldh7A1.
* (S)-Methylmalonate semialdehyde <=> L-3-Aminoisobutanoate. L-3-Aminoisobutanoate + 2-Oxoglutarate <=> (S)-Methylmalonate semialdehyde + L-Glutamate (R04188, EC 2.6.1.22). Catalysed by 4-aminobutyrate aminotransferase / (S)-3-amino-2-methylpropionate transaminase: Gabat.
* 2-Methylpropanoyl-CoA <=> [Dihydrolipoyllysine-residue (2-methylpropanoyl)transferase] S-(2-methylpropanoyl)dihydrolipoyllysine. 2-Methylpropanoyl-CoA + Enzyme N6-(dihydrolipoyl)lysine <=> CoA + [Dihydrolipoyllysine-residue (2-methylpropanoyl)transferase] S-(2-methylpropanoyl)dihydrolipoyllysine (R02662, EC 2.3.1.168). Catalysed by 2-oxoisovalerate dehydrogenase E2 component (dihydrolipoyl transacylase): Dbct.
* (9Z,12Z,15Z)-Octadecatrienoic acid <=> Phosphatidylcholine. Phosphatidylcholine + H2O <=> 1-Acyl-sn-glycero-3-phosphocholine + (9Z,12Z,15Z)-Octadecatrienoic acid (R07859, EC 3.1.1.4). Catalysed by secretory phospholipase A2: sPLA2 (6589973), 6590133, 6594846, GXIVsPLA2 (6596044), 6597554, GIIIspla2 (6598160); calcium-independent phospholipase A2: iPLA2-VIA (6602813).
* Phosphatidylcholine <=> Phosphatidate. Phosphatidylcholine + H2O <=> Phosphatidate + Choline (R01310, EC 3.1.4.4). Catalysed by phospholipase D1/2: Pld (113565068); phospholipase D3/4: Pld3 (6593400), 6593668.
* Phosphatidylcholine <=> Phosphatidylserine. Phosphatidylcholine + L-Serine <=> Phosphatidylserine + Choline (R07377). Catalysed by phosphatidylserine synthase 1: l(3)77CDf (6601841).
* Phenylpyruvate <=> 2-Hydroxyphenylacetate. Phenylpyruvate + Oxygen <=> 2-Hydroxyphenylacetate + CO2 (R01372, EC 1.13.11.27). Catalysed by 4-hydroxyphenylpyruvate dioxygenase: 6601793.
* 3-Fumarylpyruvate <=> Fumarate + Pyruvate. 3-Fumarylpyruvate + H2O <=> Fumarate + Pyruvate (R01085, EC 3.7.1.5). Catalysed by acylpyruvate hydrolase: 6591414.
* L-Phenylalanine <=> Phenethylamine. L-Phenylalanine <=> Phenethylamine + CO2 (R00699, EC 4.1.1.28). Catalysed by aromatic-L-amino-acid/L-tryptophan decarboxylase: 6598065.
* L-Phenylalanine <=> L-Tyrosine. Tetrahydrobiopterin + L-Phenylalanine + Oxygen <=> Dihydrobiopterin + L-Tyrosine + H2O (R01795, EC 1.14.16.1). Catalysed by phenylalanine-4-hydroxylase: 113566326, 6599862.
* L-Tyrosine + 3,4-Dihydroxy-L-phenylalanine <=> Dopaquinone. 3,4-Dihydroxy-L-phenylalanine + L-Tyrosine + Oxygen <=> Dopaquinone + 3,4-Dihydroxy-L-phenylalanine + H2O (R02078, EC 1.14.18.1). Catalysed by tyrosinase: 6589981.
* Caffeate <=> Caffeoyl-CoA. ATP + Caffeate + CoA <=> AMP + Diphosphate + Caffeoyl-CoA (R01943, EC 6.2.1.12). Catalysed by 4-coumarate--CoA ligase: 6588345, 6591365, 6594558, pdgy.
* Ferulate <=> Feruloyl-CoA. ATP + Ferulate + CoA <=> AMP + Diphosphate + Feruloyl-CoA (R02194, EC 6.2.1.12). Catalysed by 4-coumarate--CoA ligase: 6588345, 6591365, 6594558, pdgy.
* Sinapate <=> Sinapoyl-CoA. ATP + Sinapate + CoA <=> AMP + Diphosphate + Sinapoyl-CoA (R02221, EC 6.2.1.12). Catalysed by 4-coumarate--CoA ligase: 6588345, 6591365, 6594558, pdgy.
* 5-Hydroxyferulic acid <=> 5-Hydroxyferuloyl-CoA. 5-Hydroxyferulic acid + CoA + ATP <=> 5-Hydroxyferuloyl-CoA + AMP + Diphosphate (R06583, EC 6.2.1.12). Catalysed by 4-coumarate--CoA ligase: 6588345, 6591365, 6594558, pdgy.
* 4-Coumaryl alcohol <=> p-Hydroxyphenyl lignin (R04007, EC 1.11.1.7). Catalysed by peroxidase: 6590824; peroxiredoxin 6: Prx6a (6596421).
* Coniferyl alcohol <=> Guaiacyl lignin (R02596, EC 1.11.1.7). Catalysed by peroxidase: 6590824; peroxiredoxin 6: Prx6a.
* Sinapyl alcohol <=> Syringyl lignin (R03919, EC 1.11.1.7). Catalysed by peroxidase: 6590824; peroxiredoxin 6: Prx6a.
* 2,3-Bisphospho-D-glycerate <=> 2-Phospho-D-glycerate. 2,3-Bisphospho-D-glycerate + H2O <=> 2-Phospho-D-glycerate + Orthophosphate (R09532, EC 3.1.3.80). Catalysed by multiple inositol-polyphosphate phosphatase / 2,3-bisphosphoglycerate 3-phosphatase: Mipp2 (6599274), Mipp1 (6599768).
* D-Ribulose 5-phosphate <=> D-Ribulose. ATP + D-Ribulose <=> ADP + D-Ribulose 5-phosphate (R01526, EC 2.7.1.47). Catalysed by D-ribulokinase: 6600986.
* GMP <=> GDP. GDP + H2O <=> GMP + Orthophosphate (R00328, EC 3.6.1.6). Catalysed by ectonucleoside triphosphate diphosphohydrolase 5/6: NTPase (6596417); soluble calcium-activated nucleotidase 1: 6594544.
* Guanosine 3'-diphosphate 5'-triphosphate <=> Guanosine 3',5'-bis(diphosphate). Guanosine 3'-diphosphate 5'-triphosphate + H2O <=> Guanosine 3',5'-bis(diphosphate) + Orthophosphate (R03409, EC 3.6.1.11). Catalysed by exopolyphosphatase: 6597274, pn (6600177).
* Guanosine 3',5'-bis(diphosphate) <=> GDP. Guanosine 3',5'-bis(diphosphate) + H2O <=> GDP + Diphosphate (R00336, EC 3.1.7.2). Catalysed by guanosine-3',5'-bis(diphosphate) 3'-pyrophosphohydrolase: Mesh1 (6594843).
* GDP <=> GTP. GTP + Pyruvate <=> GDP + Phosphoenolpyruvate (R00430, EC 2.7.1.40). Catalysed by pyruvate kinase: 6587625, 6587630, 6595770, 6601401, 6603376.
* GTP <=> 3',5'-Cyclic GMP. GTP <=> 3',5'-Cyclic GMP + Diphosphate (R00434, EC 4.6.1.1, 4.6.1.2). Catalysed by adenylate cyclase: ACXD (6601250), 6601251, 6602218, 6602219, 6602220; guanylate cyclase, other: Gyc32E (6589721), Gyc88E (6591639), Gyc89Da (6591836), 6591837, 6600497, 6602401; adenylate cyclase 1: rut (6598394); adenylate cyclase 2: Adcy2 (6599071); adenylate cyclase 3: Ac3 (6593540); adenylate cyclase 8: Adcy8 (6602992); adenylate cyclase 9: Ac13E (6600185); guanylate cyclase soluble subunit alpha: Gycalpha99B (6595164); guanylate cyclase soluble subunit beta: Gycbeta100B (6595101); guanylate cyclase 2F: 6591975; atrial natriuretic peptide receptor 1: 6592102, 6600833.
* 3',5'-Cyclic GMP <=> GMP. 3',5'-Cyclic GMP + H2O <=> GMP (R01234, EC 3.1.4.17, 3.1.4.35). Catalysed by dual 3',5'-cyclic-AMP and -GMP phosphodiesterase 11: Pde11 (6588810); calcium/calmodulin-dependent 3',5'-cyclic nucleotide phosphodiesterase: Pde1c (6595489); retinal rod rhodopsin-sensitive cGMP 3',5'-cyclic phosphodiesterase subunit delta: PrBP (6593882); high affinity cGMP-specific 3',5'-cyclic phosphodiesterase 9: 6602603; cGMP-specific 3',5'-cyclic phosphodiesterase, invertebrate: 6587461.
* Xanthosine 5'-phosphate <=> Xanthosine. Xanthosine 5'-phosphate + H2O <=> Xanthosine + Orthophosphate (R02719, EC 3.1.3.5). Catalysed by 5'-nucleotidase: 6592983, Nt5b; 5'-nucleotidase: veil, 6591307, 6591309.
* Xanthosine <=> Xanthine. Xanthosine + Orthophosphate <=> Xanthine + alpha-D-Ribose 1-phosphate (R02297, EC 2.4.2.1). Catalysed by purine-nucleoside phosphorylase: 6593023, 6601182.
* 1,7-Dimethylxanthine <=> 1,7-Dimethyluric acid. 1,7-Dimethylxanthine + Oxygen + H2O <=> 1,7-Dimethyluric acid + Hydrogen peroxide (R07977, EC 1.17.3.2). Catalysed by xanthine dehydrogenase/oxidase: ry, 6590894, 6594489, 6594490, AOX2, AOX3, 6594493.
* dGTP <=> dGMP. dGTP + H2O <=> dGMP + Diphosphate (R01855, EC 3.6.1.-). Catalysed by XTP/dITP diphosphohydrolase: 6596354.
* Deoxyguanosine <=> dGMP. ATP + Deoxyguanosine <=> ADP + dGMP (R01967, EC 2.7.1.145). Catalysed by deoxynucleoside kinase: 6588091.
* Deoxyguanosine <=> dGMP. dGMP + H2O <=> Deoxyguanosine + Orthophosphate (R01968, EC 3.1.3.5, 3.1.3.89). Catalysed by 5'-nucleotidase: 6592983, Nt5b; 5'-deoxynucleotidase: 113565613, 6593509; 5'-nucleotidase: veil, 6591307, 6591309.
* Deoxyguanosine <=> Guanine. Deoxyguanosine + Orthophosphate <=> Guanine + 2-Deoxy-D-ribose 1-phosphate (R01969, EC 2.4.2.1). Catalysed by purine-nucleoside phosphorylase: 6593023, 6601182.
* Dihydrofolate <=> Folate. Dihydrofolate + NAD+ <=> Folate + NADH + H+ (R02235, EC 1.5.1.3). Catalysed by dihydrofolate reductase: Dhfr.
* Folate <=> Tetrahydrofolate. Tetrahydrofolate + 2 NAD+ <=> Folate + 2 NADH + 2 H+ (R00937, EC 1.5.1.3). Catalysed by dihydrofolate reductase: Dhfr.
* Tetrahydrofolate <=> 10-Formyltetrahydrofolate. 10-Formyltetrahydrofolate + NADP+ + H2O <=> Tetrahydrofolate + CO2 + NADPH + H+ (R00941, EC 1.5.1.6). Catalysed by formyltetrahydrofolate dehydrogenase: 6596524.
* 5,10-Methylenetetrahydrofolate <=> 5-Methyltetrahydrofolate. 5-Methyltetrahydrofolate + NADP+ <=> 5,10-Methylenetetrahydrofolate + NADPH + H+ (R01224, EC 1.5.1.53). Catalysed by methylenetetrahydrofolate reductase (NADPH): 6598998.
* Folinic acid <=> 5,10-Methenyltetrahydrofolate. ATP + Folinic acid + H+ <=> ADP + Orthophosphate + 5,10-Methenyltetrahydrofolate (R02301, EC 6.3.3.2). Catalysed by 5-formyltetrahydrofolate cyclo-ligase: Mthfs (6590294).
* Tetrahydrofolate <=> 10-Formyltetrahydrofolate. L-Methionyl-tRNA + 10-Formyltetrahydrofolate <=> Tetrahydrofolate + N-Formylmethionyl-tRNA (R03940, EC 2.1.2.9). Catalysed by methionyl-tRNA formyltransferase: 6594892.
* Tetrahydrofolate <=> 5,10-Methenyltetrahydrofolate. 5'-Phosphoribosylglycinamide + 5,10-Methenyltetrahydrofolate + H2O <=> 5'-Phosphoribosyl-N-formylglycinamide + Tetrahydrofolate (R04326, EC 2.1.2.2). Catalysed by phosphoribosylamine--glycine ligase / phosphoribosylglycinamide formyltransferase / phosphoribosylformylglycinamidine cyclo-ligase: Gart.
* Folate <=> Tetrahydrofolate. Tetrahydrofolate + 2 NADP+ <=> Folate + 2 NADPH + 2 H+ (R00940, EC 1.5.1.3). Catalysed by dihydrofolate reductase: Dhfr.
* Dihydrofolate <=> Folate. Dihydrofolate + NADP+ <=> Folate + NADPH + H+ (R02236, EC 1.5.1.3). Catalysed by dihydrofolate reductase: Dhfr.
* Methanethiol <=> Hydrogen sulfide. Methanethiol + Oxygen + H2O <=> Hydrogen sulfide + Formaldehyde + Hydrogen peroxide (R01851, EC 1.8.3.4). Catalysed by methanethiol oxidase: 6587575.
* AMP <=> Adenosine. ATP + Adenosine <=> ADP + AMP (R00185, EC 2.7.1.20). Catalysed by adenosine kinase: Adk3 (6591212), Adk1 (6591387), Adk2 (6595776).
* Adenosine <=> Adenine. Adenosine + Orthophosphate <=> Adenine + alpha-D-Ribose 1-phosphate (R01561, EC 2.4.2.1). Catalysed by purine-nucleoside phosphorylase: 6593023, 6601182.
* AMP <=> Adenine. AMP + Diphosphate <=> Adenine + 5-Phospho-alpha-D-ribose 1-diphosphate (R00190, EC 2.4.2.7). Catalysed by adenine phosphoribosyltransferase: Aprt (6595869).
* P1,P4-Bis(5'-adenosyl)tetraphosphate <=> ATP. P1,P4-Bis(5'-adenosyl)tetraphosphate + H2O <=> ATP + AMP (R00184, EC 3.6.1.17). Catalysed by bis(5'-nucleosidyl)-tetraphosphatase: Apf (6589271).
* ATP <=> 3',5'-Cyclic AMP. ATP <=> 3',5'-Cyclic AMP + Diphosphate (R00089, EC 4.6.1.1). Catalysed by adenylate cyclase: ACXD, 6601251, 6602218, 6602219, 6602220; adenylate cyclase 1: rut; adenylate cyclase 2: Adcy2; adenylate cyclase 3: Ac3; adenylate cyclase 8: Adcy8; adenylate cyclase 9: Ac13E.
* 3',5'-Cyclic AMP <=> AMP. 3',5'-Cyclic AMP + H2O <=> AMP (R00191, EC 3.1.4.17, 3.1.4.53). Catalysed by cAMP-specific phosphodiesterase 4: 6598527; dual 3',5'-cyclic-AMP and -GMP phosphodiesterase 11: Pde11; calcium/calmodulin-dependent 3',5'-cyclic nucleotide phosphodiesterase: Pde1c; high affinity cAMP-specific and IBMX-insensitive 3',5'-cyclic phosphodiesterase 8: Pde8 (6592526).
* dATP <=> dADP. dATP + Pyruvate <=> dADP + Phosphoenolpyruvate (R01138, EC 2.7.1.40). Catalysed by pyruvate kinase: 6587625, 6587630, 6595770, 6601401, 6603376.
* dADP <=> dAMP. ATP + dAMP <=> ADP + dADP (R01547, EC 2.7.4.3). Catalysed by adenylate kinase: 113565974, Ak2, 6596073; adenylate kinase: Ak6.
* dAMP <=> Deoxyadenosine. dAMP + H2O <=> Deoxyadenosine + Orthophosphate (R02088, EC 3.1.3.5, 3.1.3.89). Catalysed by 5'-nucleotidase: 6592983, Nt5b; 5'-deoxynucleotidase: 113565613, 6593509; 5'-nucleotidase: veil, 6591307, 6591309.
* Deoxyadenosine <=> Deoxyinosine. Deoxyadenosine + H2O <=> Deoxyinosine + Ammonia (R02556, EC 3.5.4.4). Catalysed by adenosine deaminase CECR1: Adgf-C, Adgf-D, Adgf-E, Adgf-A2, Adgf-B, Adgf-A.
* Deoxyadenosine <=> Adenine. Deoxyadenosine + Orthophosphate <=> Adenine + 2-Deoxy-D-ribose 1-phosphate (R02557, EC 2.4.2.1). Catalysed by purine-nucleoside phosphorylase: 6593023, 6601182.
* dAMP <=> Deoxyadenosine. ATP + Deoxyadenosine <=> ADP + dAMP (R02089, EC 2.7.1.145). Catalysed by deoxynucleoside kinase: 6588091.
* Sulfite <=> Sulfate. Sulfite + Oxygen + H2O <=> Sulfate + Hydrogen peroxide (R00533, EC 1.8.3.1). Catalysed by sulfite oxidase: shop (6603099).
* Hydrogen sulfide <=> S-Sulfanylglutathione. Hydrogen sulfide + Glutathione + Quinone <=> S-Sulfanylglutathione + Hydroquinone (R11929, EC 1.8.5.8). Catalysed by eukaryotic sulfide quinone oxidoreductase: Sqor (6601902).
* S-Sulfanylglutathione <=> Sulfite. S-Sulfanylglutathione + Oxygen + H2O <=> Glutathione + Sulfite (R08678, EC 1.13.11.18). Catalysed by sulfur dioxygenase: sprt (113565232), 6591053, 6591054.
* 1-(5'-Phosphoribosyl)-5-amino-4-imidazolecarboxamide <=> 5-Amino-4-imidazolecarboxyamide. 1-(5'-Phosphoribosyl)-5-amino-4-imidazolecarboxamide + Diphosphate <=> 5-Amino-4-imidazolecarboxyamide + 5-Phospho-alpha-D-ribose 1-diphosphate (R04378, EC 2.4.2.7). Catalysed by adenine phosphoribosyltransferase: Aprt.
* Hypoxanthine <=> Deoxyinosine. Deoxyinosine + Orthophosphate <=> Hypoxanthine + 2-Deoxy-D-ribose 1-phosphate (R02748, EC 2.4.2.1). Catalysed by purine-nucleoside phosphorylase: 6593023, 6601182.
* Dimethylallyl diphosphate <=> tRNA containing 6-isopentenyladenosine. Dimethylallyl diphosphate + tRNA adenine <=> Diphosphate + tRNA containing 6-isopentenyladenosine (R01122, EC 2.5.1.75). Catalysed by tRNA dimethylallyltransferase: 6587335.
* 3-Methyl-2-oxobutanoic acid <=> [Dihydrolipoyllysine-residue (2-methylpropanoyl)transferase] S-(2-methylpropanoyl)dihydrolipoyllysine. 3-Methyl-2-oxobutanoic acid + Enzyme N6-(lipoyl)lysine <=> [Dihydrolipoyllysine-residue (2-methylpropanoyl)transferase] S-(2-methylpropanoyl)dihydrolipoyllysine + CO2 (R01701, EC 1.2.4.4). Catalysed by 2-oxoisovalerate dehydrogenase E1 component subunit alpha: BckdhA; 2-oxoisovalerate dehydrogenase E1 component subunit beta: BckdhB.
* 2-Oxobutanoate <=> 2-(alpha-Hydroxypropyl)thiamine diphosphate. 2-Oxobutanoate + Thiamin diphosphate <=> 2-(alpha-Hydroxypropyl)thiamine diphosphate + CO2 (R10996, EC 1.2.4.4). Catalysed by 2-oxoisovalerate dehydrogenase E1 component subunit alpha: BckdhA; 2-oxoisovalerate dehydrogenase E1 component subunit beta: BckdhB.
* 2-(alpha-Hydroxypropyl)thiamine diphosphate <=> Enzyme N6-(S-propyldihydrolipoyl)lysine. 2-(alpha-Hydroxypropyl)thiamine diphosphate + Enzyme N6-(lipoyl)lysine <=> Enzyme N6-(S-propyldihydrolipoyl)lysine + Thiamin diphosphate (R10997, EC 1.2.4.4). Catalysed by 2-oxoisovalerate dehydrogenase E1 component subunit alpha: BckdhA; 2-oxoisovalerate dehydrogenase E1 component subunit beta: BckdhB.
* (S)-3-Methyl-2-oxopentanoic acid <=> [Dihydrolipoyllysine-residue (2-methylpropanoyl)transferase] S-(2-methylbutanoyl)dihydrolipoyllysine. (S)-3-Methyl-2-oxopentanoic acid + Enzyme N6-(lipoyl)lysine <=> [Dihydrolipoyllysine-residue (2-methylpropanoyl)transferase] S-(2-methylbutanoyl)dihydrolipoyllysine + CO2 (R04225, EC 1.2.4.4). Catalysed by 2-oxoisovalerate dehydrogenase E1 component subunit alpha: BckdhA; 2-oxoisovalerate dehydrogenase E1 component subunit beta: BckdhB.
* (S)-2-Methylbutanoyl-CoA <=> [Dihydrolipoyllysine-residue (2-methylpropanoyl)transferase] S-(2-methylbutanoyl)dihydrolipoyllysine. (S)-2-Methylbutanoyl-CoA + Enzyme N6-(dihydrolipoyl)lysine <=> CoA + [Dihydrolipoyllysine-residue (2-methylpropanoyl)transferase] S-(2-methylbutanoyl)dihydrolipoyllysine (R03174, EC 2.3.1.168). Catalysed by 2-oxoisovalerate dehydrogenase E2 component (dihydrolipoyl transacylase): Dbct.
* D-Fructose <=> D-Fructose 6-phosphate. ATP + D-Fructose <=> ADP + D-Fructose 6-phosphate (R00760, EC 2.7.1.1). Catalysed by hexokinase: 113567353, 6591196, 6591646, Hex-t1, Hex-A.
* D-Fructose <=> D-Fructose 1-phosphate. ATP + D-Fructose <=> ADP + D-Fructose 1-phosphate (R00866, EC 2.7.1.3). Catalysed by ketohexokinase: 6595995, 6595996, 6598983, 6598987, 6598990.
* D-Fructose 1-phosphate <=> Glycerone phosphate. D-Fructose 1-phosphate <=> Glycerone phosphate + D-Glyceraldehyde (R02568, EC 4.1.2.13). Catalysed by fructose-bisphosphate aldolase, class I: 6591652, Ald1.
* alpha-D-Glucose <=> beta-D-Glucose (R01602, EC 5.1.3.3). Catalysed by aldose 1-epimerase: 6595738, 6595740, 6598300, 6601471.
* beta-D-Glucose <=> beta-D-Glucose 6-phosphate. ATP + beta-D-Glucose <=> ADP + beta-D-Glucose 6-phosphate (R01600, EC 2.7.1.1). Catalysed by hexokinase: 113567353, 6591196, 6591646, Hex-t1, Hex-A.
* beta-D-Glucose <=> beta-D-Glucose 6-phosphate. beta-D-Glucose + ADP <=> beta-D-Glucose 6-phosphate + AMP (R09086, EC 2.7.1.147). Catalysed by ADP-dependent glucokinase: 6595753.
* alpha-D-Glucose 6-phosphate <=> alpha-D-Glucose. alpha-D-Glucose 6-phosphate + H2O <=> alpha-D-Glucose + Orthophosphate (R01788, EC 3.1.3.9). Catalysed by glucose-6-phosphatase: G6P (6603392).
* CMP <=> Cytidine. CMP + H2O <=> Cytidine + Orthophosphate (R00511, EC 3.1.3.5, 3.1.3.91). Catalysed by 5'-nucleotidase: 6592983, Nt5b; 5'-nucleotidase: veil, 6591307, 6591309; 7-methylguanosine nucleotidase: cN-IIIB (6601330).
* Cytidine <=> Uridine. Cytidine + H2O <=> Uridine + Ammonia (R01878, EC 3.5.4.5). Catalysed by cytidine deaminase: 6588764, 6588765, 6588766.
* Malonate <=> Malonyl-CoA. ATP + Malonate + CoA <=> AMP + Diphosphate + Malonyl-CoA (R12300, EC 6.2.1.76, 6.2.1.-). Catalysed by malonyl-CoA/methylmalonyl-CoA synthetase: 6588871, 6589366, Acsf3.
* Uracil <=> Pseudouridine 5'-phosphate. Uracil + D-Ribose 5-phosphate <=> Pseudouridine 5'-phosphate + H2O (R01055, EC 4.2.1.70). Catalysed by pseudouridylate synthase / pseudouridine kinase: 6589593.
* CMP <=> Cytidine. ATP + Cytidine <=> ADP + CMP (R00513, EC 2.7.1.48). Catalysed by uridine kinase: l(2)k01209 (6590868), Uck (6591645).
* CMP <=> Cytidine. UTP + Cytidine <=> UDP + CMP (R00516). Catalysed by uridine kinase: l(2)k01209, Uck.
* CMP <=> Cytidine. GTP + Cytidine <=> GDP + CMP (R00517, EC 2.7.1.48). Catalysed by uridine kinase: l(2)k01209, Uck.
* CMP <=> Cytidine. dATP + Cytidine <=> dADP + CMP (R01548). Catalysed by uridine kinase: l(2)k01209, Uck.
* CMP <=> Cytidine. dGTP + Cytidine <=> dGDP + CMP (R02091). Catalysed by uridine kinase: l(2)k01209, Uck.
* CMP <=> Cytidine. dCTP + Cytidine <=> dCDP + CMP (R02371). Catalysed by uridine kinase: l(2)k01209, Uck.
* CMP <=> Cytidine. dUTP + Cytidine <=> dUDP + CMP (R02372). Catalysed by uridine kinase: l(2)k01209, Uck.
* CDP <=> CMP. ATP + CMP <=> ADP + CDP (R00512, EC 2.7.4.14). Catalysed by UMP-CMP kinase: Dak1, 6597252.
* dUDP <=> dUMP. ATP + dUMP <=> ADP + dUDP (R02098, EC 2.7.4.9). Catalysed by dTMP kinase: 6590290.
* dUMP <=> dCMP. dCMP + H2O <=> dUMP + Ammonia (R01663, EC 3.5.4.12). Catalysed by dCMP deaminase: 6596036.
* D-Proline <=> 1-Pyrroline-2-carboxylate. D-Proline + Oxygen <=> 1-Pyrroline-2-carboxylate + Hydrogen peroxide (R02894, EC 1.4.3.3). Catalysed by D-amino-acid oxidase: Daao2.
* L-Serine <=> L-Cysteine. L-Serine + Hydrogen sulfide <=> L-Cysteine + H2O (R00891, EC 4.2.1.22). Catalysed by cystathionine beta-synthase: 6597892.
* L-Serine <=> 5,10-Methylenetetrahydromethanopterin. L-Serine + 5,6,7,8-Tetrahydromethanopterin <=> 5,10-Methylenetetrahydromethanopterin + Glycine + H2O (R09099, EC 2.1.2.1). Catalysed by glycine hydroxymethyltransferase: Shmt.
* UDP-N-acetyl-alpha-D-glucosamine <=> Chitin. UDP-N-acetyl-alpha-D-glucosamine + Chitin <=> UDP + Chitin (R02335, EC 2.4.1.16). Catalysed by chitin synthase: kkv (6591989), Chs2 (6602191).
* Chitin <=> N-Acetyl-D-glucosamine. Chitin + H2O <=> N-Acetyl-D-glucosamine + Chitin (R01206, EC 3.2.1.14). Catalysed by chitinase: 6587201, Idgf3 (6589346), 6593818, Cht11 (6597771), Cht6 (6597907), Cht2 (6600503), Cht7 (6600521), 6600870, 6600871, 6600872, 6600873, 6600874, 6600875, Idgf6 (6601598).
* Chitin <=> Chitobiose. Chitin + H2O <=> Chitobiose + Chitin (R02334, EC 3.2.1.14). Catalysed by chitinase: 6587201, Idgf3, 6593818, Cht11, Cht6, Cht2, Cht7, 6600870, 6600871, 6600872, 6600873, 6600874, 6600875, Idgf6.
* Chitobiose <=> N-Acetyl-D-glucosamine. Chitobiose + H2O <=> 2 N-Acetyl-D-glucosamine (R00022, EC 3.2.1.52). Catalysed by hexosaminidase: 6597244, Hexo2, Hexo1.
* Uroporphyrinogen I <=> Coproporphyrinogen I. Uroporphyrinogen I <=> Coproporphyrinogen I + 4 CO2 (R04972, EC 4.1.1.37). Catalysed by uroporphyrinogen decarboxylase: Urod.
* Heme <=> Biliverdin. Heme + 3 [Reduced NADPH---hemoprotein reductase] + 3 Oxygen <=> Biliverdin + CO + Fe2+ + 3 [Oxidized NADPH---hemoprotein reductase] + 3 H2O (R00311, EC 1.14.14.18). Catalysed by heme oxygenase 2: Ho (6594156).
* Heme <=> Cytochrome c. Cytochrome c <=> Apocytochrome c + Heme (R02480, EC 4.4.1.17). Catalysed by cytochrome c heme-lyase: 6588377, Cchl (6588608).
* Heme <=> Heme O. Heme + H2O + trans,trans-Farnesyl diphosphate <=> Heme O + Diphosphate (R07411, EC 2.5.1.141). Catalysed by heme o synthase: Cox10 (6589389).
* Heme O <=> Heme A. Heme O + H2O + 2 Acceptor <=> Heme A + 2 Reduced acceptor (R07412, EC 1.17.99.9). Catalysed by heme a synthase: 6590496.
* L-Proline <=> Hydroxyproline. L-Proline + 2-Oxoglutarate + Oxygen <=> Hydroxyproline + Succinate + CO2 (R01252, EC 1.14.11.2). Catalysed by prolyl 4-hydroxylase: 113565614, 113567463, 6587194, 6587496, 6587517, 6593505, 6594826, 6594828, 6594829, 6594830, 6594831, 6594833, 6594834, 6594835, PH4alphaEFB (6594836), 6595303, 6595314, 6595315, 6595316, 6595317, 6595318, 6595321, 6595323, 6595324, 6595325, 6595326, 6595327, 6599041, 6599042, 6599043, 6599044, 6599045, 6599046, 6599047, 6602106.
* Hydroxyproline <=> L-1-Pyrroline-3-hydroxy-5-carboxylate. Hydroxyproline + NAD+ <=> L-1-Pyrroline-3-hydroxy-5-carboxylate + NADH + H+ (R03291, EC 1.5.1.2). Catalysed by pyrroline-5-carboxylate reductase: P5cr-2, P5cr.
* Hydroxyproline <=> L-1-Pyrroline-3-hydroxy-5-carboxylate. Hydroxyproline + NADP+ <=> L-1-Pyrroline-3-hydroxy-5-carboxylate + NADPH + H+ (R03293, EC 1.5.1.2). Catalysed by pyrroline-5-carboxylate reductase: P5cr-2, P5cr.
* alpha-D-Ribose 1-phosphate <=> D-Ribose 5-phosphate (R01057, EC 5.4.2.2, 5.4.2.7). Catalysed by phosphoglucomutase: Pgm2a, Pgm1; phosphoglucomutase / phosphopentomutase: 6590752.
* UMP <=> Uridine. UMP + H2O <=> Uridine + Orthophosphate (R00963, EC 3.1.3.5). Catalysed by 5'-nucleotidase: 6592983, Nt5b; 5'-nucleotidase: veil, 6591307, 6591309.
* UMP <=> Uridine. UTP + Uridine <=> UDP + UMP (R00967). Catalysed by uridine kinase: l(2)k01209, Uck.
* UMP <=> Uridine. GTP + Uridine <=> GDP + UMP (R00968, EC 2.7.1.48). Catalysed by uridine kinase: l(2)k01209, Uck.
* UMP <=> Uridine. ITP + Uridine <=> IDP + UMP (R00970). Catalysed by uridine kinase: l(2)k01209, Uck.
* UMP <=> Uridine. dGTP + Uridine <=> dGDP + UMP (R01880). Catalysed by uridine kinase: l(2)k01209, Uck.
* UMP <=> Uridine. dTTP + Uridine <=> dTDP + UMP (R02097). Catalysed by uridine kinase: l(2)k01209, Uck.
* UMP <=> Uridine. dCTP + Uridine <=> dCDP + UMP (R02327). Catalysed by uridine kinase: l(2)k01209, Uck.
* UMP <=> Uridine. dUTP + Uridine <=> dUDP + UMP (R02332). Catalysed by uridine kinase: l(2)k01209, Uck.
* Riboflavin <=> FMN. FMN + H2O <=> Riboflavin + Orthophosphate (R00548, EC 3.1.3.2). Catalysed by low molecular weight phosphotyrosine protein phosphatase: 113565536, Argp, 6587265; lysosomal acid phosphatase: 6587912, Acph-1 (6594795).
* Thiamin diphosphate <=> Thiamin monophosphate. Thiamin diphosphate + H2O <=> Thiamin monophosphate + Orthophosphate (R00615, EC 3.6.1.15). Catalysed by nucleoside-triphosphatase: 113566003.
* Thiamin diphosphate <=> Thiamin triphosphate. Thiamin diphosphate + ADP <=> Thiamin triphosphate + AMP (R11319, EC 2.7.4.3). Catalysed by adenylate kinase: 113565974, Ak2, 6596073.
* 1-Phosphatidyl-D-myo-inositol <=> Inositol 1-phosphate. 1-Phosphatidyl-D-myo-inositol + H2O <=> Inositol 1-phosphate + 1,2-Diacyl-sn-glycerol (R03332, EC 3.1.4.11). Catalysed by phosphatidylinositol phospholipase C, gamma-1: sl; phosphatidylinositol phospholipase C, beta: Plc21C, norpA.
* Inositol 1-phosphate <=> myo-Inositol. Inositol 1-phosphate + H2O <=> myo-Inositol + Orthophosphate (R01185, EC 3.1.3.25). Catalysed by myo-inositol-1(or 4)-monophosphatase: 6601137, 6601169, 6601868, 6601869, 6601870, 6601871.
* myo-Inositol + CDP-diacylglycerol <=> 1-Phosphatidyl-D-myo-inositol. CDP-diacylglycerol + myo-Inositol <=> CMP + 1-Phosphatidyl-D-myo-inositol (R01802, EC 2.7.8.11). Catalysed by CDP-diacylglycerol--inositol 3-phosphatidyltransferase: Pis (6597760).
* 1-Phosphatidyl-D-myo-inositol <=> 1-Phosphatidyl-1D-myo-inositol 3-phosphate. ATP + 1-Phosphatidyl-D-myo-inositol <=> ADP + 1-Phosphatidyl-1D-myo-inositol 3-phosphate (R03362, EC 2.7.1.137, 2.7.1.154). Catalysed by phosphatidylinositol 3-kinase: Pi3K59F (6592426); phosphatidylinositol-4-phosphate 3-kinase: Pi3K68D (6600653).

Name of this pathway: Metabolic pathways - Drosophila persimilis
KEGG pathway dpe01100
